Inositol phosphate metabolism in Streptococcus mutans U2A
Subsystem of AGORA2 Streptococcus mutans U2A, a genome-scale metabolic model of Streptococcus mutans U2A, version 2.01. It holds 7 reactions and 9 genes.

1. ATP:1D-Myo-Inositol-1, 3, 4, 6-Tetrakisphosphate 5-Phosphotransferase (HMR_6568), EC 2.7.1.140
   ATP + myo-inositol 1,3,4,6-tetrakisphosphate(8-) -> ADP + H+ + myo-inositol 1,3,4,5,6-pentakisphosphate(10-)  (cytosol)
   Genes: WP_002299324.1 or SMU86_RS06020 or SMU86_RS04960 or SMU86_RS06895 or WP_002299476.1
   Rhea 12720; KEGG R03478

2. myo-Inositol-hexakisphosphate 6-phosphohydrolase (MINOHPPH)
   H2O + myo-inositol hexakisphosphate(12-) <-> myo-inositol 1,3,4,5,6-pentakisphosphate(10-) + phosphate  (cytosol)
   Genes: SMU86_RS00560

3. Myo-inositol-1-phosphate isomerase (MI1PI), EC 5.5.1.4
   1D-myo-inositol 1-phosphate(2-) <-> D-Glucose 6-phosphate  (cytosol)
   Genes: SMU86_RS08015
   MetaNetX MNXR69445

4. Myo-Inositol 1-Phosphatase (MI1PP), EC 3.1.3.25
   H2O + 1D-myo-inositol 1-phosphate(2-) -> myo-inositol + phosphate  (cytosol)
   Genes: SMU86_RS09825
   Rhea 27673; KEGG R01185; MetaNetX MNXR101570

5. Myo-Inositol 3-Phosphatase (MI3PP), EC 3.1.3.25
   H2O + 1D-myo-inositol 3-phosphate(2-) -> myo-inositol + phosphate  (cytosol)
   Genes: SMU86_RS09825
   Rhea 30742; KEGG R01187; MetaNetX MNXR101574

6. Myo-Inositol 4-Phosphatase (MI4PP), EC 3.1.3.25
   H2O + 1D-myo-inositol 4-phosphate(2-) -> myo-inositol + phosphate  (cytosol)
   Genes: SMU86_RS09825
   Rhea 30738; KEGG R01186; MetaNetX MNXR101579

7. ATP:1-phosphatidyl-1D-myo-inositol-4-phosphate 5-phosphotransferase (PMIPPT)
   ATP + 1-phosphatidyl-1D-myo-inositol 4-phosphate(3-) <-> ADP + H+ + phosphatidylinositol 4,5-bisphosphate  (cytosol)
   Genes: WP_002267651.1